Chloroalkane and chloroalkene degradation in Propionibacterium propionicum (strain F0230a)
Subsystem of Path2Models BMID000000142675, a genome-scale metabolic model of Propionibacterium propionicum (strain F0230a). It holds 2 reactions and 1 gene.
The model assigns no subsystems; reactions are grouped by the KEGG pathway of their KEGG reaction, so a group may be only a fragment of its pathway. Arrows are two-way because the pipeline did not curate directions.

reaction | equation | compartment | EC | gene rule | PMID
MNXR61047_i: toluene dioxygenase | 4 H(+) + 3 Cl(-) + glyoxylate + NAD(+) <-> H(+) + NADH(2-) + trichloroethene + H2O + dioxygen | intracellular | 1.14.12.11 | HMPREF9154_1082 | -
MNXR61048_i: toluene dioxygenase | 5 H(+) + 2 formate + 3 Cl(-) + NAD(+) <-> H(+) + NADH(2-) + trichloroethene + 2 H2O + dioxygen | intracellular | 1.14.12.11 | HMPREF9154_1082 | -